D2R18 (sirno/niche_expansion_data): Transport, Inner Membrane (part 2 of 2)
Organism: an organism or community that the file does not name
132 reactions and 140 genes.
The model file names no subsystems; reactions are grouped by the subsystem or pathway that their identifiers have in BiGG, VMH, KEGG or MetaCyc, so a group may be only a fragment of its pathway.

- ATP [cytosol] + H2O [cytosol] + 1,2-dihexadecanoyl-sn-glycerol 3-phosphate [cytosol] -> ADP [cytosol] + H+ [cytosol] + Phosphate [cytosol] + 1,2-dihexadecanoyl-sn-glycerol 3-phosphate [periplasm]. Phosphatidate transport via ABC system (n-C16:0, periplasm), encoded by SEED_fig_6666666_289147_peg_2816 or SEED_fig_6666666_289147_peg_3065.
- ATP [cytosol] + H2O [cytosol] + 1,2-dihexadec-9-enoyl-sn-glycerol 3-phosphate [cytosol] -> ADP [cytosol] + H+ [cytosol] + Phosphate [cytosol] + 1,2-dihexadec-9-enoyl-sn-glycerol 3-phosphate [periplasm]. Phosphatidate transport via ABC system (n-C16:1, periplasm), encoded by SEED_fig_6666666_289147_peg_2816 or SEED_fig_6666666_289147_peg_3065.
- ATP [cytosol] + H2O [cytosol] + 1,2-dioctadecanoyl-sn-glycerol 3-phosphate [cytosol] -> ADP [cytosol] + H+ [cytosol] + Phosphate [cytosol] + 1,2-dioctadecanoyl-sn-glycerol 3-phosphate [periplasm]. Phosphatidate transport via ABC system (n-C18:0, periplasm), encoded by SEED_fig_6666666_289147_peg_2816 or SEED_fig_6666666_289147_peg_3065.
- ATP [cytosol] + H2O [cytosol] + 1,2-dioctadec-11-enoyl-sn-glycerol 3-phosphate [cytosol] -> ADP [cytosol] + H+ [cytosol] + Phosphate [cytosol] + 1,2-dioctadec-11-enoyl-sn-glycerol 3-phosphate [periplasm]. Phosphatidate transport via ABC system (n-C18:1, periplasm), encoded by SEED_fig_6666666_289147_peg_2816 or SEED_fig_6666666_289147_peg_3065.
- ATP [cytosol] + H2O [cytosol] + Phosphatidylethanolamine (didodecanoyl, n-C12:0) [cytosol] -> ADP [cytosol] + H+ [cytosol] + Phosphate [cytosol] + Phosphatidylethanolamine (didodecanoyl, n-C12:0) [periplasm]. Phosphatidylethanolamine transport via ABC system (n-C12:0, periplasm), encoded by SEED_fig_6666666_289147_peg_2562 or SEED_fig_6666666_289147_peg_2816 or SEED_fig_6666666_289147_peg_3065.
- ATP [cytosol] + H2O [cytosol] + Phosphatidylethanolamine (ditetradecanoyl, n-C14:0) [cytosol] -> ADP [cytosol] + H+ [cytosol] + Phosphate [cytosol] + Phosphatidylethanolamine (ditetradecanoyl, n-C14:0) [periplasm]. Phosphatidylethanolamine transport via ABC system (n-C14:0, periplasm), encoded by SEED_fig_6666666_289147_peg_2816 or SEED_fig_6666666_289147_peg_3065.
- ATP [cytosol] + H2O [cytosol] + Phosphatidylethanolamine (ditetradec-7-enoyl, n-C14:1) [cytosol] -> ADP [cytosol] + H+ [cytosol] + Phosphate [cytosol] + Phosphatidylethanolamine (ditetradec-7-enoyl, n-C14:1) [periplasm]. Phosphatidylethanolamine transport via ABC system (n-C14:1, periplasm), encoded by SEED_fig_6666666_289147_peg_2816 or SEED_fig_6666666_289147_peg_3065.
- ATP [cytosol] + H2O [cytosol] + Phosphatidylethanolamine (dihexadecanoyl, n-C16:0) [cytosol] -> ADP [cytosol] + H+ [cytosol] + Phosphate [cytosol] + Phosphatidylethanolamine (dihexadecanoyl, n-C16:0) [periplasm]. Phosphatidylethanolamine transport via ABC system (n-C16:0, periplasm), encoded by SEED_fig_6666666_289147_peg_2562 or SEED_fig_6666666_289147_peg_2816 or SEED_fig_6666666_289147_peg_3065.
- ATP [cytosol] + H2O [cytosol] + Phosphatidylethanolamine (dihexadec-9enoyl, n-C16:1) [cytosol] -> ADP [cytosol] + H+ [cytosol] + Phosphate [cytosol] + Phosphatidylethanolamine (dihexadec-9enoyl, n-C16:1) [periplasm]. Phosphatidylethanolamine transport via ABC system (n-C16:1, periplasm), encoded by SEED_fig_6666666_289147_peg_2562 or SEED_fig_6666666_289147_peg_2816 or SEED_fig_6666666_289147_peg_3065.
- ATP [cytosol] + H2O [cytosol] + Phosphatidylethanolamine (dioctadecanoyl, n-C18:0) [cytosol] -> ADP [cytosol] + H+ [cytosol] + Phosphate [cytosol] + Phosphatidylethanolamine (dioctadecanoyl, n-C18:0) [periplasm]. Phosphatidylethanolamine transport via ABC system (n-C18:0, periplasm), encoded by SEED_fig_6666666_289147_peg_2562 or SEED_fig_6666666_289147_peg_2816 or SEED_fig_6666666_289147_peg_3065.
- ATP [cytosol] + H2O [cytosol] + Phosphatidylethanolamine (dioctadec-11-enoyl, n-C18:1) [cytosol] -> ADP [cytosol] + H+ [cytosol] + Phosphate [cytosol] + Phosphatidylethanolamine (dioctadec-11-enoyl, n-C18:1) [periplasm]. Phosphatidylethanolamine transport via ABC system (n-C18:1, periplasm), encoded by SEED_fig_6666666_289147_peg_2562 or SEED_fig_6666666_289147_peg_2816 or SEED_fig_6666666_289147_peg_3065.
- ATP [cytosol] + H2O [cytosol] + Phosphatidylglycerol (didodecanoyl, n-C12:0) [cytosol] -> ADP [cytosol] + H+ [cytosol] + Phosphate [cytosol] + Phosphatidylglycerol (didodecanoyl, n-C12:0) [periplasm]. Phosphatidylglycerol transport via ABC system (n-C12:0, periplasm), encoded by SEED_fig_6666666_289147_peg_2816 or SEED_fig_6666666_289147_peg_3065.
- ATP [cytosol] + H2O [cytosol] + Phosphatidylglycerol (ditetradecanoyl, n-C14:0) [cytosol] -> ADP [cytosol] + H+ [cytosol] + Phosphate [cytosol] + Phosphatidylglycerol (ditetradecanoyl, n-C14:0) [periplasm]. Phosphatidylglycerol transport via ABC system (n-C14:0, periplasm), encoded by SEED_fig_6666666_289147_peg_2816 or SEED_fig_6666666_289147_peg_3065.
- ATP [cytosol] + H2O [cytosol] + Phosphatidylglycerol (ditetradec-7-enoyl, n-C14:1) [cytosol] -> ADP [cytosol] + H+ [cytosol] + Phosphate [cytosol] + Phosphatidylglycerol (ditetradec-7-enoyl, n-C14:1) [periplasm]. Phosphatidylglycerol transport via ABC system (n-C14:1, periplasm), encoded by SEED_fig_6666666_289147_peg_2816 or SEED_fig_6666666_289147_peg_3065.
- ATP [cytosol] + H2O [cytosol] + Phosphatidylglycerol (dihexadecanoyl, n-C16:0) [cytosol] -> ADP [cytosol] + H+ [cytosol] + Phosphate [cytosol] + Phosphatidylglycerol (dihexadecanoyl, n-C16:0) [periplasm]. Phosphatidylglycerol transport via ABC system (n-C16:0, periplasm), encoded by SEED_fig_6666666_289147_peg_2816 or SEED_fig_6666666_289147_peg_3065.
- ATP [cytosol] + H2O [cytosol] + Phosphatidylglycerol (dihexadec-9-enoyl, n-C16:1) [cytosol] -> ADP [cytosol] + H+ [cytosol] + Phosphate [cytosol] + Phosphatidylglycerol (dihexadec-9-enoyl, n-C16:1) [periplasm]. Phosphatidylglycerol transport via ABC system (n-C16:1, periplasm), encoded by SEED_fig_6666666_289147_peg_2816 or SEED_fig_6666666_289147_peg_3065.
- ATP [cytosol] + H2O [cytosol] + Phosphatidylglycerol (dioctadecanoyl, n-C18:0) [cytosol] -> ADP [cytosol] + H+ [cytosol] + Phosphate [cytosol] + Phosphatidylglycerol (dioctadecanoyl, n-C18:0) [periplasm]. Phosphatidylglycerol transport via ABC system (n-C18:0, periplasm), encoded by SEED_fig_6666666_289147_peg_2816 or SEED_fig_6666666_289147_peg_3065.
- ATP [cytosol] + H2O [cytosol] + Phosphatidylglycerol (dioctadec-11-enoyl, n-C18:1) [cytosol] -> ADP [cytosol] + H+ [cytosol] + Phosphate [cytosol] + Phosphatidylglycerol (dioctadec-11-enoyl, n-C18:1) [periplasm]. Phosphatidylglycerol transport via ABC system (n-C18:1, periplasm), encoded by SEED_fig_6666666_289147_peg_2816 or SEED_fig_6666666_289147_peg_3065.
- ATP [cytosol] + H2O [cytosol] + Phosphatidylglycerophosphate (didodecanoyl, n-C12:0) [cytosol] -> ADP [cytosol] + H+ [cytosol] + Phosphate [cytosol] + Phosphatidylglycerophosphate (didodecanoyl, n-C12:0) [periplasm]. Phosphatidylglycerophosphate transport via ABC system (n-C12:0, periplasm), encoded by SEED_fig_6666666_289147_peg_2562 or SEED_fig_6666666_289147_peg_2816 or SEED_fig_6666666_289147_peg_3065.
- ATP [cytosol] + H2O [cytosol] + Phosphatidylglycerophosphate (ditetradecanoyl, n-C14:0) [cytosol] -> ADP [cytosol] + H+ [cytosol] + Phosphate [cytosol] + Phosphatidylglycerophosphate (ditetradecanoyl, n-C14:0) [periplasm]. Phosphatidylglycerophosphate transport via ABC system (n-C14:0, periplasm), encoded by SEED_fig_6666666_289147_peg_2816 or SEED_fig_6666666_289147_peg_3065.
- ATP [cytosol] + H2O [cytosol] + Phosphatidylglycerophosphate (ditetradec-7-enoyl, n-C14:1) [cytosol] -> ADP [cytosol] + H+ [cytosol] + Phosphate [cytosol] + Phosphatidylglycerophosphate (ditetradec-7-enoyl, n-C14:1) [periplasm]. Phosphatidylglycerophosphate transport via ABC system (n-C14:1, periplasm), encoded by SEED_fig_6666666_289147_peg_2816 or SEED_fig_6666666_289147_peg_3065.
- ATP [cytosol] + H2O [cytosol] + Phosphatidylglycerophosphate (dihexadecanoyl, n-C16:0) [cytosol] -> ADP [cytosol] + H+ [cytosol] + Phosphate [cytosol] + Phosphatidylglycerophosphate (dihexadecanoyl, n-C16:0) [periplasm]. Phosphatidylglycerophosphate transport via ABC system (n-C16:0, periplasm), encoded by SEED_fig_6666666_289147_peg_2562 or SEED_fig_6666666_289147_peg_2816 or SEED_fig_6666666_289147_peg_3065.
- ATP [cytosol] + H2O [cytosol] + Phosphatidylglycerophosphate (dihexadec-9-enoyl, n-C16:1) [cytosol] -> ADP [cytosol] + H+ [cytosol] + Phosphate [cytosol] + Phosphatidylglycerophosphate (dihexadec-9-enoyl, n-C16:1) [periplasm]. Phosphatidylglycerophosphate transport via ABC system (n-C16:1, periplasm), encoded by SEED_fig_6666666_289147_peg_2562 or SEED_fig_6666666_289147_peg_2816 or SEED_fig_6666666_289147_peg_3065.
- ATP [cytosol] + H2O [cytosol] + Phosphatidylglycerophosphate (dioctadecanoyl, n-C18:0) [cytosol] -> ADP [cytosol] + H+ [cytosol] + Phosphate [cytosol] + Phosphatidylglycerophosphate (dioctadecanoyl, n-C18:0) [periplasm]. Phosphatidylglycerophosphate transport via ABC system (n-C18:0, periplasm), encoded by SEED_fig_6666666_289147_peg_2562 or SEED_fig_6666666_289147_peg_2816 or SEED_fig_6666666_289147_peg_3065.
- ATP [cytosol] + H2O [cytosol] + Phosphatidylglycerophosphate (dioctadec-11-enoyl, n-C18:1) [cytosol] -> ADP [cytosol] + H+ [cytosol] + Phosphate [cytosol] + Phosphatidylglycerophosphate (dioctadec-11-enoyl, n-C18:1) [periplasm]. Phosphatidylglycerophosphate transport via ABC system (n-C18:1, periplasm), encoded by SEED_fig_6666666_289147_peg_2562 or SEED_fig_6666666_289147_peg_2816 or SEED_fig_6666666_289147_peg_3065.
- ATP [cytosol] + H2O [cytosol] + Protoheme [cytosol] -> ADP [cytosol] + H+ [cytosol] + Phosphate [cytosol] + Protoheme [periplasm]. Protoheme transport via ABC system (periplasm) (EC 3.6.3.41), encoded by SEED_fig_6666666_289147_peg_2549 or SEED_fig_6666666_289147_peg_557 or (SEED_fig_6666666_289147_peg_2549 and SEED_fig_6666666_289147_peg_2550) or (SEED_fig_6666666_289147_peg_2549 and SEED_fig_6666666_289147_peg_557) or (SEED_fig_6666666_289147_peg_2549 and SEED_fig_6666666_289147_peg_2550 and SEED_fig_6666666_289147_peg_2551) or (SEED_fig_6666666_289147_peg_2554 and SEED_fig_6666666_289147_peg_2555 and SEED_fig_6666666_289147_peg_622).
- 3 Sodium [periplasm] + Phosphate [periplasm] -> 3 Sodium [cytosol] + Phosphate [cytosol]. Phosphate transport in via three Na+ symporter (periplasm), no gene assigned.
- Sodium [periplasm] + Propionate (n-C3:0) [periplasm] -> Sodium [cytosol] + Propionate (n-C3:0) [cytosol]. Na+/Propionate symporter (periplasm), no gene assigned.
- ATP [cytosol] + H2O [cytosol] + L-Proline [periplasm] -> ADP [cytosol] + H+ [cytosol] + Phosphate [cytosol] + L-Proline [cytosol]. L-proline transport via ABC system (periplasm), encoded by SEED_fig_6666666_289147_peg_205 or SEED_fig_6666666_289147_peg_3289 or (SEED_fig_6666666_289147_peg_3289 and SEED_fig_6666666_289147_peg_3290) or (SEED_fig_6666666_289147_peg_1802 and SEED_fig_6666666_289147_peg_1803 and SEED_fig_6666666_289147_peg_1804) or (SEED_fig_6666666_289147_peg_247 and SEED_fig_6666666_289147_peg_248 and SEED_fig_6666666_289147_peg_249 and SEED_fig_6666666_289147_peg_250) or (SEED_fig_6666666_289147_peg_2295 and SEED_fig_6666666_289147_peg_2296 and SEED_fig_6666666_289147_peg_2298 and SEED_fig_6666666_289147_peg_2300 and SEED_fig_6666666_289147_peg_2301).
- ATP [cytosol] + H2O [cytosol] + L-Prolinylglycine [periplasm] -> ADP [cytosol] + H+ [cytosol] + Phosphate [cytosol] + L-Prolinylglycine [cytosol]. L-Prolinylglycine (Pro-Gly) transport via ABC system (periplasm), encoded by (SEED_fig_6666666_289147_peg_318 and SEED_fig_6666666_289147_peg_768) or (SEED_fig_6666666_289147_peg_212 and SEED_fig_6666666_289147_peg_2989 and SEED_fig_6666666_289147_peg_318 and SEED_fig_6666666_289147_peg_768) or (SEED_fig_6666666_289147_peg_212 and SEED_fig_6666666_289147_peg_318 and SEED_fig_6666666_289147_peg_321 and SEED_fig_6666666_289147_peg_768) or (SEED_fig_6666666_289147_peg_212 and SEED_fig_6666666_289147_peg_2989 and SEED_fig_6666666_289147_peg_318 and SEED_fig_6666666_289147_peg_768 and SEED_fig_6666666_289147_peg_770).
- ATP [cytosol] + H2O [cytosol] + Putrescine [periplasm] -> ADP [cytosol] + H+ [cytosol] + Phosphate [cytosol] + Putrescine [cytosol]. Putrescine transport via ABC system (periplasm) (EC 3.6.3.31), encoded by SEED_fig_6666666_289147_peg_2522 or SEED_fig_6666666_289147_peg_365 or (SEED_fig_6666666_289147_peg_220 and SEED_fig_6666666_289147_peg_2522) or (SEED_fig_6666666_289147_peg_1563 and SEED_fig_6666666_289147_peg_220 and SEED_fig_6666666_289147_peg_2522) or (SEED_fig_6666666_289147_peg_2522 and SEED_fig_6666666_289147_peg_2523 and SEED_fig_6666666_289147_peg_2524 and SEED_fig_6666666_289147_peg_2525) or (SEED_fig_6666666_289147_peg_2755 and SEED_fig_6666666_289147_peg_2785 and SEED_fig_6666666_289147_peg_2786 and SEED_fig_6666666_289147_peg_2787) or (SEED_fig_6666666_289147_peg_2784 and SEED_fig_6666666_289147_peg_2785 and SEED_fig_6666666_289147_peg_2786 and SEED_fig_6666666_289147_peg_2787) or (SEED_fig_6666666_289147_peg_365 and SEED_fig_6666666_289147_peg_366 and SEED_fig_6666666_289147_peg_368 and SEED_fig_6666666_289147_peg_369).
- ATP [cytosol] + H2O [cytosol] + D-Ribose [periplasm] -> ADP [cytosol] + H+ [cytosol] + Phosphate [cytosol] + D-Ribose [cytosol]. D-ribose transport via ABC system (periplasm) (EC 3.6.3.17), encoded by SEED_fig_6666666_289147_peg_108 or SEED_fig_6666666_289147_peg_110 or SEED_fig_6666666_289147_peg_2107 or SEED_fig_6666666_289147_peg_2839 or SEED_fig_6666666_289147_peg_3311 or (SEED_fig_6666666_289147_peg_108 and SEED_fig_6666666_289147_peg_3183) or (SEED_fig_6666666_289147_peg_108 and SEED_fig_6666666_289147_peg_3311) or (SEED_fig_6666666_289147_peg_109 and SEED_fig_6666666_289147_peg_225) or (SEED_fig_6666666_289147_peg_110 and SEED_fig_6666666_289147_peg_227) or (SEED_fig_6666666_289147_peg_110 and SEED_fig_6666666_289147_peg_2838) or (SEED_fig_6666666_289147_peg_2107 and SEED_fig_6666666_289147_peg_3312) or (SEED_fig_6666666_289147_peg_224 and SEED_fig_6666666_289147_peg_2839) or (SEED_fig_6666666_289147_peg_110 and SEED_fig_6666666_289147_peg_226 and SEED_fig_6666666_289147_peg_227).
- ATP [cytosol] + H2O [cytosol] + Salmochelin-S4 [cytosol] -> ADP [cytosol] + H+ [cytosol] + Phosphate [cytosol] + Salmochelin-S4 [periplasm]. Salmochelin S4 transport via ABC system periplasm, no gene assigned.
- ATP [cytosol] + H2O [cytosol] + Sulfite [periplasm] -> ADP [cytosol] + H+ [cytosol] + Phosphate [cytosol] + Sulfite [cytosol]. Sulfite transport via ABC system (periplasm), encoded by SEED_fig_6666666_289147_peg_3280.
- ATP [cytosol] + H2O [cytosol] + Sulfoacetate [periplasm] -> ADP [cytosol] + H+ [cytosol] + Phosphate [cytosol] + Sulfoacetate [cytosol]. Sulfoacetate transport via ABC system (periplasm), encoded by SEED_fig_6666666_289147_peg_1025 or SEED_fig_6666666_289147_peg_197 or SEED_fig_6666666_289147_peg_205 or SEED_fig_6666666_289147_peg_2847.
- ATP [cytosol] + H2O [cytosol] + Taurine [periplasm] -> ADP [cytosol] + H+ [cytosol] + Phosphate [cytosol] + Taurine [cytosol]. Taurine transport via ABC system (periplasm) (EC 3.6.3.36), encoded by SEED_fig_6666666_289147_peg_1025 or SEED_fig_6666666_289147_peg_197 or SEED_fig_6666666_289147_peg_2954 or (SEED_fig_6666666_289147_peg_2848 and SEED_fig_6666666_289147_peg_2954) or (SEED_fig_6666666_289147_peg_294 and SEED_fig_6666666_289147_peg_295) or (SEED_fig_6666666_289147_peg_2954 and SEED_fig_6666666_289147_peg_2955) or (SEED_fig_6666666_289147_peg_198 and SEED_fig_6666666_289147_peg_2954 and SEED_fig_6666666_289147_peg_2955) or (SEED_fig_6666666_289147_peg_2848 and SEED_fig_6666666_289147_peg_2954 and SEED_fig_6666666_289147_peg_2955) or (SEED_fig_6666666_289147_peg_294 and SEED_fig_6666666_289147_peg_2954 and SEED_fig_6666666_289147_peg_2955) or (SEED_fig_6666666_289147_peg_2953 and SEED_fig_6666666_289147_peg_2954 and SEED_fig_6666666_289147_peg_2955).
- ATP [cytosol] + H2O [cytosol] + Thiamin [periplasm] -> ADP [cytosol] + H+ [cytosol] + Phosphate [cytosol] + Thiamin [cytosol]. Thiamine transport via ABC system (periplasm), encoded by SEED_fig_6666666_289147_peg_853 and SEED_fig_6666666_289147_peg_854 and SEED_fig_6666666_289147_peg_855.
- H+ [periplasm] + 4-Hydroxybenzoate [periplasm] <-> 4-Hydroxybenzoate [cytosol] + H+ [cytosol]. UHBZ1t LPAREN pp RPAREN, no gene assigned.
- H+ [periplasm] + Uridine [periplasm] <-> H+ [cytosol] + Uridine [cytosol]. Uridine transport in via proton symport (periplasm), no gene assigned.
- ATP [cytosol] + H2O [cytosol] + L-Valine [periplasm] -> ADP [cytosol] + H+ [cytosol] + Phosphate [cytosol] + L-Valine [cytosol]. L-valine transport via ABC system (periplasm), encoded by SEED_fig_6666666_289147_peg_2695 or (SEED_fig_6666666_289147_peg_2298 and SEED_fig_6666666_289147_peg_2694) or (SEED_fig_6666666_289147_peg_2298 and SEED_fig_6666666_289147_peg_3707) or (SEED_fig_6666666_289147_peg_2298 and SEED_fig_6666666_289147_peg_2692 and SEED_fig_6666666_289147_peg_2693) or (SEED_fig_6666666_289147_peg_2298 and SEED_fig_6666666_289147_peg_2692 and SEED_fig_6666666_289147_peg_2694) or (SEED_fig_6666666_289147_peg_2298 and SEED_fig_6666666_289147_peg_2301 and SEED_fig_6666666_289147_peg_2692 and SEED_fig_6666666_289147_peg_2694) or (SEED_fig_6666666_289147_peg_247 and SEED_fig_6666666_289147_peg_248 and SEED_fig_6666666_289147_peg_249 and SEED_fig_6666666_289147_peg_250).
- H+ [periplasm] + L-Valine [periplasm] <-> H+ [cytosol] + L-Valine [cytosol]. L-valine reversible transport via proton symport (periplasm), encoded by SEED_fig_6666666_289147_peg_3583.
- H+ [periplasm] + Vanillate [periplasm] <-> H+ [cytosol] + Vanillate [cytosol]. Vanillateproton symport transport, no gene assigned.
- Zinc [cytosol] + H+ [periplasm] + Potassium [periplasm] -> H+ [cytosol] + Potassium [cytosol] + Zinc [periplasm]. Zinc transport out via antiport (periplasm), encoded by SEED_fig_6666666_289147_peg_2101 or (SEED_fig_6666666_289147_peg_1279 and SEED_fig_6666666_289147_peg_1280).
- ATP [cytosol] + H2O [cytosol] + L-Arginine [periplasm] -> ADP [cytosol] + L-Arginine [cytosol] + H+ [cytosol] + Phosphate [cytosol]. L-arginine transport via ABC system (periplasm) (EC 3.6.3.21), encoded by SEED_fig_6666666_289147_peg_1217 or SEED_fig_6666666_289147_peg_1218 or (SEED_fig_6666666_289147_peg_1216 and SEED_fig_6666666_289147_peg_3266) or (SEED_fig_6666666_289147_peg_1218 and SEED_fig_6666666_289147_peg_3696) or (SEED_fig_6666666_289147_peg_1582 and SEED_fig_6666666_289147_peg_3159) or (SEED_fig_6666666_289147_peg_1216 and SEED_fig_6666666_289147_peg_3266 and SEED_fig_6666666_289147_peg_3268) or (SEED_fig_6666666_289147_peg_3266 and SEED_fig_6666666_289147_peg_3268 and SEED_fig_6666666_289147_peg_3269) or (SEED_fig_6666666_289147_peg_1216 and SEED_fig_6666666_289147_peg_1217 and SEED_fig_6666666_289147_peg_3266 and SEED_fig_6666666_289147_peg_3267) or (SEED_fig_6666666_289147_peg_1216 and SEED_fig_6666666_289147_peg_3266 and SEED_fig_6666666_289147_peg_3267 and SEED_fig_6666666_289147_peg_3268) or (SEED_fig_6666666_289147_peg_247 and SEED_fig_6666666_289147_peg_248 and SEED_fig_6666666_289147_peg_249 and SEED_fig_6666666_289147_peg_250).
- L-Arginine [cytosol] + H+ [periplasm] -> H+ [cytosol] + L-Arginine [periplasm]. L-arginine transport out via proton antiport (cytoplasm to periplasm), encoded by SEED_fig_6666666_289147_peg_2238.
- ATP [cytosol] + H2O [cytosol] + Chromate [periplasm] -> ADP [cytosol] + H+ [cytosol] + Phosphate [cytosol] + Chromate [cytosol]. Chromate transport via ABC system (periplasm), encoded by SEED_fig_6666666_289147_peg_3280.
- H+ [periplasm] + Chromate [cytosol] -> H+ [cytosol] + Chromate [periplasm]. Chromate transport out via proton antiport (cytoplasm to periplasm), encoded by SEED_fig_6666666_289147_peg_423.
- ATP [cytosol] + L-Cysteine [cytosol] + H2O [cytosol] -> ADP [cytosol] + H+ [cytosol] + Phosphate [cytosol] + L-Cysteine [periplasm]. L-cysteine export via ABC system (cytoplasm to periplasm) (EC 3.6.3.21), encoded by SEED_fig_6666666_289147_peg_1999 and SEED_fig_6666666_289147_peg_2000.
- ATP [cytosol] + H2O [cytosol] + L-Cysteine [periplasm] -> ADP [cytosol] + L-Cysteine [cytosol] + H+ [cytosol] + Phosphate [cytosol]. L-cysteine uptake via ABC system (periplasm) (EC 3.6.3.21), encoded by SEED_fig_6666666_289147_peg_1570 and SEED_fig_6666666_289147_peg_1578 and SEED_fig_6666666_289147_peg_1581.
- L-Cysteine [cytosol] -> L-Cysteine [periplasm]. L-cysteine export via facilitated transport, encoded by SEED_fig_6666666_289147_peg_1974 or SEED_fig_6666666_289147_peg_2749.
- ATP [cytosol] + H2O [cytosol] + D Arabinose [periplasm] -> ADP [cytosol] + H+ [cytosol] + Phosphate [cytosol] + D Arabinose [cytosol]. D-arabinose transport via ABC system (periplasm), encoded by SEED_fig_6666666_289147_peg_1207 or SEED_fig_6666666_289147_peg_3183.
- H+ [periplasm] + D Arabinose [cytosol] -> H+ [cytosol] + D Arabinose [periplasm]. D-arabinose transport via proton antiport (periplasm), encoded by SEED_fig_6666666_289147_peg_2841.
- ATP [cytosol] + Reduced glutathione [cytosol] + H2O [cytosol] -> ADP [cytosol] + H+ [cytosol] + Phosphate [cytosol] + Reduced glutathione [periplasm]. Glutathione export via ABC system (cytoplasm to periplasm), encoded by SEED_fig_6666666_289147_peg_1999 and SEED_fig_6666666_289147_peg_2000.
- ATP [cytosol] + H2O [cytosol] + Reduced glutathione [periplasm] -> ADP [cytosol] + Reduced glutathione [cytosol] + H+ [cytosol] + Phosphate [cytosol]. Reduced glutathione via ABC system (periplasm), encoded by (SEED_fig_6666666_289147_peg_2987 and SEED_fig_6666666_289147_peg_321) or (SEED_fig_6666666_289147_peg_2987 and SEED_fig_6666666_289147_peg_321 and SEED_fig_6666666_289147_peg_3341).
- H+ [cytosol] + Indole [cytosol] -> H+ [periplasm] + Indole [periplasm]. Indole transport via proton symport, irreversible (periplasm), encoded by SEED_fig_6666666_289147_peg_1279 or SEED_fig_6666666_289147_peg_1543 or SEED_fig_6666666_289147_peg_1544 or (SEED_fig_6666666_289147_peg_1279 and SEED_fig_6666666_289147_peg_1543).
- H+ [periplasm] + Indole [periplasm] <-> H+ [cytosol] + Indole [cytosol]. Indole transport via proton symport, reversible (periplasm), no gene assigned.
- ATP [cytosol] + H2O [cytosol] + L-Lysine [periplasm] -> ADP [cytosol] + H+ [cytosol] + L-Lysine [cytosol] + Phosphate [cytosol]. L-lysine transport via ABC system (periplasm) (EC 3.6.3.21), encoded by (SEED_fig_6666666_289147_peg_1216 and SEED_fig_6666666_289147_peg_3266) or (SEED_fig_6666666_289147_peg_1582 and SEED_fig_6666666_289147_peg_3159) or (SEED_fig_6666666_289147_peg_1216 and SEED_fig_6666666_289147_peg_3266 and SEED_fig_6666666_289147_peg_3268) or (SEED_fig_6666666_289147_peg_1573 and SEED_fig_6666666_289147_peg_3267 and SEED_fig_6666666_289147_peg_3470) or (SEED_fig_6666666_289147_peg_3266 and SEED_fig_6666666_289147_peg_3268 and SEED_fig_6666666_289147_peg_3269) or (SEED_fig_6666666_289147_peg_1216 and SEED_fig_6666666_289147_peg_1217 and SEED_fig_6666666_289147_peg_3266 and SEED_fig_6666666_289147_peg_3267) or (SEED_fig_6666666_289147_peg_1216 and SEED_fig_6666666_289147_peg_3266 and SEED_fig_6666666_289147_peg_3267 and SEED_fig_6666666_289147_peg_3268) or (SEED_fig_6666666_289147_peg_3266 and SEED_fig_6666666_289147_peg_3267 and SEED_fig_6666666_289147_peg_3268 and SEED_fig_6666666_289147_peg_3269).
- L-Lysine [cytosol] + H+ [periplasm] -> H+ [cytosol] + L-Lysine [periplasm]. L-lysine transport out via proton antiport (cytoplasm to periplasm), encoded by SEED_fig_6666666_289147_peg_2238.
- ATP [cytosol] + H2O [cytosol] + Spermidine [periplasm] -> ADP [cytosol] + H+ [cytosol] + Phosphate [cytosol] + Spermidine [cytosol]. Spermidine transport via ABC system (periplasm) (EC 3.6.3.31), encoded by SEED_fig_6666666_289147_peg_2522 or (SEED_fig_6666666_289147_peg_220 and SEED_fig_6666666_289147_peg_2522) or (SEED_fig_6666666_289147_peg_1563 and SEED_fig_6666666_289147_peg_220 and SEED_fig_6666666_289147_peg_2522) or (SEED_fig_6666666_289147_peg_2522 and SEED_fig_6666666_289147_peg_2523 and SEED_fig_6666666_289147_peg_2524 and SEED_fig_6666666_289147_peg_2525) or (SEED_fig_6666666_289147_peg_365 and SEED_fig_6666666_289147_peg_366 and SEED_fig_6666666_289147_peg_368 and SEED_fig_6666666_289147_peg_369).
- Spermidine [cytosol] + H+ [periplasm] -> H+ [cytosol] + Spermidine [periplasm]. Spermidine transport out via proton antiport (periplasm), encoded by SEED_fig_6666666_289147_peg_461.
- ATP [cytosol] + H2O [cytosol] + L-Threonine [periplasm] -> ADP [cytosol] + H+ [cytosol] + Phosphate [cytosol] + L-Threonine [cytosol]. L-threonine transport via ABC system (periplasm), encoded by (SEED_fig_6666666_289147_peg_2298 and SEED_fig_6666666_289147_peg_2694) or (SEED_fig_6666666_289147_peg_2298 and SEED_fig_6666666_289147_peg_2692 and SEED_fig_6666666_289147_peg_2693) or (SEED_fig_6666666_289147_peg_2298 and SEED_fig_6666666_289147_peg_2692 and SEED_fig_6666666_289147_peg_2694) or (SEED_fig_6666666_289147_peg_2298 and SEED_fig_6666666_289147_peg_2301 and SEED_fig_6666666_289147_peg_2692 and SEED_fig_6666666_289147_peg_2694).
- L-Threonine [cytosol] + H+ [periplasm] -> H+ [cytosol] + L-Threonine [periplasm]. L-threonine efflux transport via proton antiport (periplasm), encoded by SEED_fig_6666666_289147_peg_532.